One subsystem of lane121s003979_bin.1.s (franciscozorrilla/soil_auxo), a genome-scale metabolic model of an organism or community that the file does not name: 5 reactions and 1 gene.
The model file names no subsystems; reactions are grouped by the subsystem or pathway that their identifiers have in BiGG, VMH, KEGG or MetaCyc, so a group may be only a fragment of its pathway.

- 4-Hydroxyphenylacetate + H+ + NADH + O2 -> 3-4-Dihydroxyphenylacetate + H2O + NAD+ in the cytosol. 4 hydroxyphenylacetate 3 monooxygenase nadh (EC 1.14.14.9), no gene assigned. MetaNetX MNXR95019.
- 3-4-Dihydroxyphenylacetate + O2 -> 2-Hydroxy-5-carboxymethylmuconate-Semialdehyde + H+ in the cytosol. 3 4 dihydroxyphenylacetate 2 3 dioxygenase (EC 1.13.11.15), no gene assigned. Rhea 15633, 15634; KEGG R03303; MetaNetX MNXR94835.
- 2-Hydroxy-5-carboxymethylmuconate-Semialdehyde + H2O + NAD+ -> 5-Carboxymethyl-2-hydroxymuconate + 2 H+ + NADH in the cytosol. 4 carboxy 2 hydroxymuconate 6 semialdehyde dehydrogenase (EC 1.1.1.312, 1.2.1.60), no gene assigned. Rhea 15681, 15682; KEGG R04418; MetaNetX MNXR94997.
- 5-Carboxymethyl-2-hydroxymuconate -> 5-Carboxy-2-oxohept-3-enedioate in the cytosol. 5 carboxymethyl 2 hydroxymuconate delta isomerase (EC 5.3.3.10), no gene assigned. KEGG R04379; MetaNetX MNXR142618.
- 5-Carboxy-2-oxohept-3-enedioate + H+ -> 2-Hydroxyhepta-2-4-dienedioate + CO2 in the cytosol. 5 carboxy 2 oxohept 3 enedioate decarboxylation, encoded by NODE_7_length_205084_cov_103_760355_127. MetaNetX MNXR142617.

Subsystem: 4 hydroxyphenylacetate catabolism